SO4ASSIM-PWY2 in an organism or community that the file does not name
Subsystem of output (mishakula-group/BioEMMA_article), a genome-scale metabolic model of an organism or community that the file does not name. It holds 10 reactions and 7 genes.

- ATP + Sulfate <=> PPi + APS in the cytosol. ATP:sulfate adenylyltransferase (EC 2.7.7.4), encoded by BJKHBEAE_00803 and BJKHBEAE_00804.
- ATP + APS => H+ + ADP + 3-phosphoadenylylsulfate in the cytosol. ATP:adenylylsulfate 3'-phosphotransferase (EC 2.7.1.25), encoded by BJKHBEAE_00802.
- H2O + 3-phosphoadenylylsulfate => Phosphate + APS in the cytosol. 3'-Phospho-5'-adenylyl sulfate 3'-phosphohydrolase (EC 3.1.3.7), encoded by BJKHBEAE_02820.
- 3-phosphoadenylylsulfate + trdrd => H+ + Adenosine 3-5-bisphosphate + Sulfite + trdox in the cytosol. adenosine 3',5'-bisphosphate,sulfite:oxidized-thioredoxin oxidoreductase (3'-phosphoadenosine-5'-phosphosulfate -forming) (EC 1.8.4.8), encoded by BJKHBEAE_00814.
- H2O + Adenosine 3-5-bisphosphate => Phosphate + AMP in the cytosol. Adenosine 3',5'-bisphosphate 3'-phosphohydrolase (EC 3.1.3.7), encoded by BJKHBEAE_02820.
- 3 H+ + 3 NADPH + Sulfite => 3 H2O + 3 NADP + H2S in the cytosol. hydrogen-sulfide:NADP+ oxidoreductase (EC 1.8.1.2), encoded by BJKHBEAE_00815 and BJKHBEAE_00816.
- 3-phosphoadenylylsulfate + glutaredoxin (reduced) => H+ + Adenosine 3-5-bisphosphate + Sulfite + glutaredoxin (oxidized) in the cytosol. phosphoadenylyl-sulfate reductase (glutaredoxin) (EC 1.8.4.8), encoded by BJKHBEAE_00814.
- 3 H2O + 4 NADP + Selenide <=> 2 H+ + 4 NADPH + Selenite in the cytosol. Hydrogen selenide:NADP+ oxidoreductase (EC 1.8.1.2), encoded by BJKHBEAE_00815 and BJKHBEAE_00816.
- ATP + Selenate => PPi + H+ + Adenylylselenate in the cytosol. ATP:selenate adenylyltransferase (EC 2.7.7.4), encoded by BJKHBEAE_00803 and BJKHBEAE_00804.
- ATP + Adenylylselenate => H+ + ADP + 3'-Phosphoadenylylselenate in the cytosol. ATP:adenylylsulfate 3'-phosphotransferase (EC 2.7.1.25), encoded by BJKHBEAE_00802.

Genes: BJKHBEAE_02820, BJKHBEAE_00802, BJKHBEAE_00803, BJKHBEAE_00804, BJKHBEAE_00815, BJKHBEAE_00816, BJKHBEAE_00814